One carbon pool by folate - Actinoplanes sp. L3-i22
KEGG pathway actl00670
Organism: Actinoplanes sp. L3-i22 (Prokaryotes > Bacteria > Actinomycetota > Actinoplanes)
Genes are placed on KEGG's reference pathway by orthology. The organism may not use every step.
Only part of this genome's gene assignments is listed here.
Class: Metabolism > Metabolism of cofactors and vitamins

Cysteine biosynthesis, homocysteine + serine => cysteine (module M00338, complete in this genome)
(1) L-Serine + L-Homocysteine => L-Cystathionine. L-Serine + L-Homocysteine <=> L-Cystathionine + H2O (R01290, EC 4.2.1.22). Catalysed by cystathionine beta-synthase: L3i22_008100, L3i22_068560.
(2) L-Cystathionine => L-Cysteine. L-Cystathionine + H2O <=> L-Cysteine + Ammonia + 2-Oxobutanoate (R01001, EC 4.4.1.1). Catalysed by cystathionine gamma-lyase: cysA (L3i22_096610).

Methionine degradation (module M00035, partly present)
(1) L-Methionine => S-Adenosyl-L-methionine. Orthophosphate + Diphosphate + S-Adenosyl-L-methionine <=> ATP + L-Methionine + H2O (R00177, EC 2.5.1.6). Catalysed by S-adenosylmethionine synthetase: metK (L3i22_087440).
(2) S-Adenosyl-L-methionine => S-Adenosyl-L-homocysteine. Reaction R04858.
(3) S-Adenosyl-L-homocysteine => L-Homocysteine. S-Adenosyl-L-homocysteine + H2O <=> Adenosine + L-Homocysteine (R00192, EC 3.13.2.1). Catalysed by adenosylhomocysteinase: ahcY (L3i22_004230).
(4) L-Serine + L-Homocysteine => L-Cystathionine. Reaction R01290 (L3i22_008100, L3i22_068560), as in step 1 of module M00338.

C1-unit interconversion, prokaryotes (module M00140, partly present)
(1) Tetrahydrofolate <=> 5,10-Methylenetetrahydrofolate. 5,10-Methylenetetrahydrofolate + Glycine + H2O <=> Tetrahydrofolate + L-Serine (R00945, EC 2.1.2.1). Catalysed by glycine hydroxymethyltransferase: glyA (L3i22_004070), glyA (L3i22_097790).
(2) 5,10-Methylenetetrahydrofolate <=> 5,10-Methenyltetrahydrofolate. 5,10-Methylenetetrahydrofolate + NADP+ <=> 5,10-Methenyltetrahydrofolate + NADPH (R01220, EC 1.5.1.5). Catalysed by methylenetetrahydrofolate dehydrogenase (NADP+) / methenyltetrahydrofolate cyclohydrolase: folD (L3i22_094180).
(3) 5,10-Methenyltetrahydrofolate <=> 10-Formyltetrahydrofolate. 5,10-Methenyltetrahydrofolate + H2O <=> 10-Formyltetrahydrofolate + H+ (R01655, EC 3.5.4.9). Catalysed by methylenetetrahydrofolate dehydrogenase (NADP+) / methenyltetrahydrofolate cyclohydrolase: folD.
(4) 10-Formyltetrahydrofolate <=> Tetrahydrofolate. Reaction R00943.

Further reactions
- Betaine aldehyde => Betaine. Betaine aldehyde + NAD+ + H2O <=> Betaine + NADH + 2 H+ (R02565, EC 1.2.1.8). Catalysed by betaine-aldehyde dehydrogenase: L3i22_026950, L3i22_027090, L3i22_048270.
- Betaine aldehyde => Betaine. Betaine aldehyde + NADP+ + H2O <=> Betaine + NADPH + 2 H+ (R02566, EC 1.2.1.8). Catalysed by betaine-aldehyde dehydrogenase: L3i22_026950, L3i22_027090, L3i22_048270.
- Tetrahydrofolate + N,N-Dimethylglycine => 5,10-Methylenetetrahydrofolate + Sarcosine. N,N-Dimethylglycine + Tetrahydrofolate + Oxygen <=> Sarcosine + 5,10-Methylenetetrahydrofolate + Hydrogen peroxide (R01564, EC 1.5.3.10). Catalysed by dimethylglycine oxidase: L3i22_092120.
- 5-Methyltetrahydrofolate <=> Tetrahydrofolate. 5-Methyltetrahydrofolate + L-Homocysteine <=> Tetrahydrofolate + L-Methionine (R00946, EC 2.1.1.13). Catalysed by 5-methyltetrahydrofolate--homocysteine methyltransferase: metH (L3i22_019210).
- Tetrahydrofolate <=> 5,10-Methylenetetrahydrofolate. [Protein]-S8-aminomethyldihydrolipoyllysine + Tetrahydrofolate <=> Dihydrolipoylprotein + 5,10-Methylenetetrahydrofolate + Ammonia (R04125, EC 2.1.2.10). Catalysed by glycine cleavage system T protein (aminomethyltransferase): gcvT (L3i22_015620), gcvT (L3i22_057620).
- 5,10-Methylenetetrahydrofolate <=> Dihydrofolate. dUMP + 5,10-Methylenetetrahydrofolate <=> Dihydrofolate + dTMP (R02101, EC 2.1.1.45). Catalysed by thymidylate synthase: thyA (L3i22_093990).
- Dihydrofolate <=> Tetrahydrofolate. Tetrahydrofolate + NAD+ <=> Dihydrofolate + NADH + H+ (R00936, EC 1.5.1.3). Catalysed by dihydrofolate reductase: L3i22_093980.
- Dihydrofolate <=> Tetrahydrofolate. Tetrahydrofolate + NADP+ <=> Dihydrofolate + NADPH + H+ (R00939, EC 1.5.1.3). Catalysed by dihydrofolate reductase: L3i22_093980.
- 5,10-Methylenetetrahydrofolate <=> Tetrahydrofolate. 5,10-Methylenetetrahydrofolate + dUMP + NADPH + H+ <=> Tetrahydrofolate + dTMP + NADP+ (R06613, EC 2.1.1.148). Catalysed by thymidylate synthase (FAD): thyX (L3i22_039790).
- 5,10-Methylenetetrahydrofolate => 5-Methyltetrahydrofolate. 5-Methyltetrahydrofolate + NAD+ <=> 5,10-Methylenetetrahydrofolate + NADH + H+ (R07168, EC 1.5.1.54). Catalysed by methylenetetrahydrofolate reductase (NADH): L3i22_016540, metF (L3i22_065770).
- 5,10-Methenyltetrahydrofolate => Folinic acid. Folinic acid <=> 5,10-Methenyltetrahydrofolate + H2O (R02300, EC 2.1.2.10). Catalysed by glycine cleavage system T protein (aminomethyltransferase): gcvT.
- Folinic acid => 5,10-Methenyltetrahydrofolate. ATP + Folinic acid + H+ <=> ADP + Orthophosphate + 5,10-Methenyltetrahydrofolate (R02301, EC 6.3.3.2). Catalysed by 5-formyltetrahydrofolate cyclo-ligase: L3i22_101450.
- 5,10-Methenyltetrahydrofolate => Tetrahydrofolate. 5'-Phosphoribosylglycinamide + 5,10-Methenyltetrahydrofolate + H2O <=> 5'-Phosphoribosyl-N-formylglycinamide + Tetrahydrofolate (R04326, EC 2.1.2.2). Catalysed by phosphoribosylglycinamide formyltransferase 1: purN (L3i22_007480).
- 10-Formyltetrahydrofolate => Tetrahydrofolate. 10-Formyltetrahydrofolate + H2O <=> Formate + Tetrahydrofolate (R00944, EC 3.5.1.10). Catalysed by formyltetrahydrofolate deformylase: purU (L3i22_021370), L3i22_065760.
- 10-Formyltetrahydrofolate <=> Tetrahydrofolate. 10-Formyltetrahydrofolate + 5'-Phosphoribosylglycinamide <=> Tetrahydrofolate + 5'-Phosphoribosyl-N-formylglycinamide (R04325, EC 2.1.2.2). Catalysed by phosphoribosylglycinamide formyltransferase 1: purN.
- 10-Formyltetrahydrofolate <=> Tetrahydrofolate. 10-Formyltetrahydrofolate + 1-(5'-Phosphoribosyl)-5-amino-4-imidazolecarboxamide <=> Tetrahydrofolate + 1-(5'-Phosphoribosyl)-5-formamido-4-imidazolecarboxamide (R04560, EC 2.1.2.3). Catalysed by phosphoribosylaminoimidazolecarboxamide formyltransferase / IMP cyclohydrolase: purH (L3i22_007490).
- Folate => Tetrahydrofolate. Tetrahydrofolate + 2 NAD+ <=> Folate + 2 NADH + 2 H+ (R00937, EC 1.5.1.3). Catalysed by dihydrofolate reductase: L3i22_093980.
- Folate => Tetrahydrofolate. Tetrahydrofolate + 2 NADP+ <=> Folate + 2 NADPH + 2 H+ (R00940, EC 1.5.1.3). Catalysed by dihydrofolate reductase: L3i22_093980.
- Folate <=> Dihydrofolate. Dihydrofolate + NAD+ <=> Folate + NADH + H+ (R02235, EC 1.5.1.3). Catalysed by dihydrofolate reductase: L3i22_093980.
- Folate <=> Dihydrofolate. Dihydrofolate + NADP+ <=> Folate + NADPH + H+ (R02236, EC 1.5.1.3). Catalysed by dihydrofolate reductase: L3i22_093980.

Other genes on the map
- gcvP (L3i22_055790): glycine dehydrogenase (decarboxylating) [K00281; EC 1.4.4.2]
- pdhD (L3i22_015590): dihydrolipoyl dehydrogenase [K00382; EC 1.8.1.4]
- pdhD (L3i22_020700): dihydrolipoyl dehydrogenase [K00382; EC 1.8.1.4]
- gcvH (L3i22_073310): glycine cleavage system H protein [K02437]

Modules complete in this genome
- Tetrahydrofolate biosynthesis, GTP => THF (M00126)
- Cysteine biosynthesis, homocysteine + serine => cysteine (M00338)
- Glycine cleavage system (M00621)
